S47_minglc_871_04-11-2021 (andreas-wagner-uzh/community-assembly-2022): Pantothenate and CoA biosynthesis
Organism: an organism or community that the file does not name
8 reactions.
The model file names no subsystems; reactions are grouped by the subsystem or pathway that their identifiers have in BiGG, VMH, KEGG or MetaCyc, so a group may be only a fragment of its pathway.

reaction | equation | compartment | EC | gene rule | PMID
R02471: rxn01789 | NAD + pant-R <-> NADH + H+ + (R)-4-Dehydropantoate | cytosol | - | - | -
R03198: (R)-4-dehydropantoate:NAD+ 4-oxidoreductase | H2O + NAD + (R)-4-Dehydropantoate <-> NADH + H+ + (R)-3,3-Dimethylmalate | cytosol | - | - | -
R01211: (R)-3,3-Dimethylmalate:NAD+ oxidoreductase (decarboxylating) | NAD + (R)-3,3-Dimethylmalate <-> NADH + CO2 + H+ + 3mob | cytosol | - | - | -
R03036: Dephospho-CoA nucleotidohydrolase | H2O + dpcoa <-> AMP + pan4p | cytosol | - | - | -
R04230: (R)-4'-Phosphopantothenate:L-cysteine ligase | ATP + L-Cysteine + 4-phosphopantothenate -> PPi + AMP + (R)-4'-Phosphopantothenoyl-L-cysteine | cytosol | - | - | -
R00006: 2-Acetolactate pyruvate-lyase (carboxylating) | 2 Pyruvate -> CO2 + ALCTT | cytosol | - | - | -
R03051: 2,3-Dihydroxy-3-methylbutanoate:NADP+ oxidoreductase (isomerizing) | NADPH + H+ + ALCTT -> NADP + 2,3-Dihydroxy-isovalerate | cytosol | - | - | -
R01209: 2,3-Dihydroxy-3-methylbutanoate hydro-lyase | 2,3-Dihydroxy-isovalerate -> H2O + 3mob | cytosol | - | - | -